AGORA2 Salmonella enterica subsp enterica serovar Montevideo str LQC 10: CoA synthesis
Organism: Salmonella enterica subsp enterica serovar Montevideo str LQC 10
13 reactions and 13 genes.

1. ATP:Pantothenate 4-Phosphotransferase, EC 2.7.1.33
   ATP + pantetheine <=> ADP + H+ + Pantetheine 4-phosphate  (cytosol)
   Genes: 749948.3.1599_7.peg or 749948.3.3062_7.peg
   MetaNetX MNXR5843

2. Phosphopantetheine Adenylyltransferase (Ec 2.7.7.3)
   ATP + H+ + Pantetheine 4-phosphate => Dephospho-CoA + Diphosphate  (cytosol)
   Genes: 749948.3.80_15.peg
   MetaNetX MNXR4514

3. Dephospho Coenzyme A Kinase, EC 2.7.1.24
   ATP + Dephospho-CoA => ADP + CoA + H+  (cytosol)
   Genes: 749948.3.876_12.peg
   Rhea 18248; KEGG R00130; MetaNetX MNXR97762

4. 2 dehydropantoate formaldehyde lyase 3 methyl 2 oxobutanoate forming
   2-Dehydropantoate <=> 3-methyl-2-oxobutanoate + formaldehyde  (cytosol)
   Genes: SEEM010_RS43455
   MetaNetX MNXR7147

5. 3-methyl-2-oxobutanoate hydroxymethyltransferase, EC 2.1.2.11
   3-methyl-2-oxobutanoate + H2O + 5,10-Methylenetetrahydrofolate => 2-Dehydropantoate + 5,6,7,8-Tetrahydrofolate  (cytosol)
   Genes: 749948.3.4090.peg
   MetaNetX MNXR3626

6. 2-dehydropantoate 2-reductase, EC 1.1.1.169
   2-Dehydropantoate + H+ + NADPH => NADP+ + (R)-Pantoate  (cytosol)
   Genes: 749948.3.1094.peg or 749948.3.4029.peg

7. pantothenate synthase, EC 6.3.2.1
   beta-alanine + ATP + (R)-Pantoate => AMP + H+ + (R)-Pantothenate + Diphosphate  (cytosol)
   Genes: 749948.3.4089.peg
   MetaNetX MNXR4088

8. Pantothenate Kinase, EC 2.7.1.33
   ATP + (R)-Pantothenate => D-4-Phosphopantothenate + ADP + H+  (cytosol)
   Genes: 749948.3.1599_7.peg or 749948.3.3062_7.peg
   Rhea 16376; KEGG R03018; MetaNetX MNXR103050

9. Phosphopantothenate-Cysteine Ligase, EC 6.3.2.-, 6.3.2.5
   D-4-Phosphopantothenate + ATP + L-cysteine => N-((R)-4-Phosphopantothenoyl)-L-cysteine + AMP + H+ + Diphosphate  (cytosol)
   Genes: SEEM010_RS23660
   Rhea 25159; KEGG R04230; MetaNetX MNXR103120

10. Phosphopantothenoylcysteine Decarboxylase, EC 4.1.1.36
   N-((R)-4-Phosphopantothenoyl)-L-cysteine + H+ => CO2 + Pantetheine 4-phosphate  (cytosol)
   Genes: 749948.3.85.peg
   Rhea 16796; KEGG R03269; MetaNetX MNXR103098

11. (R)-4-Phosphopantothenate:L-Cysteine Ligase Ec:6.3.2.5
   D-4-Phosphopantothenate + CTP + L-cysteine => N-((R)-4-Phosphopantothenoyl)-L-cysteine + CMP + H+ + Diphosphate  (cytosol)
   Genes: 749948.3.85.peg
   MetaNetX MNXR4400

12. acyl-carrier protein synthase, EC 2.7.8.7
   apoprotein + CoA => acyl carrier protein + H+ + adenosine 3,5-bismonophosphate(4-)  (cytosol)
   Genes: SEEM010_RS42345
   MetaNetX MNXR81542

13. [acyl-carrier-protein] phosphodiesterase, EC 3.1.4.14
   acyl carrier protein + H2O => apoprotein + H+ + Pantetheine 4-phosphate  (cytosol)
   Genes: SEEM010_RS28205
   MetaNetX MNXR81549

Genes: SEEM010_RS43455, SEEM010_RS42345, SEEM010_RS28205, 749948.3.876_12.peg, 749948.3.1094.peg, 749948.3.4029.peg, 749948.3.4090.peg, 749948.3.4089.peg, 749948.3.1599_7.peg, 749948.3.3062_7.peg, 749948.3.85.peg, SEEM010_RS23660, 749948.3.80_15.peg